One subsystem of Lactobacillus rhamnosus strain 214_LRHA (Tjmoutinho/Lactobacillus), a genome-scale metabolic model of Lacticaseibacillus rhamnosus: 10 reactions and 19 genes.
The model file names no subsystems; reactions are grouped by the subsystem or pathway that their identifiers have in BiGG, VMH, KEGG or MetaCyc, so a group may be only a fragment of its pathway.

1. (R)-Lactate:ferricytochrome-c 2-oxidoreductase, EC 1.1.2.4
   2 Cytochrome c3+ + D-Lactate <-> Pyruvate + 2 H+ + 2 Cytochrome c2+  (cytosol)
   Genes: 47715__SBML_DOTfSBML_DOT__peg_._2397 or 47715__SBML_DOTfSBML_DOT__peg_._380

2. Pyruvate:oxygen 2-oxidoreductase (phosphorylating), EC 1.2.3.3
   O2 + Phosphate + Pyruvate + H+ -> CO2 + H2O2 + Acetylphosphate  (cytosol)
   Genes: 47715__SBML_DOTfSBML_DOT__peg_._1313 or 47715__SBML_DOTfSBML_DOT__peg_._2810

3. (R)-Lactate:NAD+ oxidoreductase, EC 1.1.1.28
   NAD + D-Lactate <-> NADH + Pyruvate + H+  (cytosol)
   Genes: (47715__SBML_DOTfSBML_DOT__peg_._2397 or 47715__SBML_DOTfSBML_DOT__peg_._380) or (47715__SBML_DOTfSBML_DOT__peg_._2397 or 47715__SBML_DOTfSBML_DOT__peg_._380)

4. (S)-Lactate:ferricytochrome-c 2-oxidoreductase, EC 1.1.2.3
   2 Cytochrome c3+ + L-Lactate <-> Pyruvate + 2 H+ + 2 Cytochrome c2+  (cytosol)
   Genes: 47715__SBML_DOTfSBML_DOT__peg_._1629 or 47715__SBML_DOTfSBML_DOT__peg_._1800 or 47715__SBML_DOTfSBML_DOT__peg_._2618 or 47715__SBML_DOTfSBML_DOT__peg_._790

5. ATP:pyruvate,phosphate phosphotransferase, EC 2.7.9.1
   ATP + Phosphate + Pyruvate <-> PPi + AMP + Phosphoenolpyruvate + 2 H+  (cytosol)
   Genes: 47715__SBML_DOTfSBML_DOT__peg_._2496

6. Acetyl-CoA:formate C-acetyltransferase, EC 2.3.1.54
   Acetyl-CoA + Formate <-> CoA + Pyruvate  (cytosol)
   Genes: 47715__SBML_DOTfSBML_DOT__peg_._745 or 47715__SBML_DOTfSBML_DOT__peg_._746

7. oxaloacetate carboxy-lyase (pyruvate-forming), EC 1.1.1.38, 1.1.1.40, 4.1.1.112
   Oxaloacetate + H+ -> CO2 + Pyruvate  (cytosol)
   Genes: 47715__SBML_DOTfSBML_DOT__peg_._1816 or 47715__SBML_DOTfSBML_DOT__peg_._418 or 47715__SBML_DOTfSBML_DOT__peg_._417 or 47715__SBML_DOTfSBML_DOT__peg_._400

8. (S)-malate:NAD+ oxidoreductase (decarboxylating), EC 1.1.1.38, 1.1.1.39
   NAD + L-Malate -> NADH + CO2 + Pyruvate  (cytosol)
   Genes: 47715__SBML_DOTfSBML_DOT__peg_._983

9. (S)-Malate:NADP+ oxidoreductase(oxaloacetate-decarboxylating), EC 1.1.1.40
   NADP + L-Malate -> NADPH + CO2 + Pyruvate  (cytosol)
   Genes: 47715__SBML_DOTfSBML_DOT__peg_._1966

10. (S)-lactate acetaldehyde-lyase (formate-forming), EC 4.1.2.36
   L-Lactate <-> Formate + Acetaldehyde  (cytosol)
   Genes: 47715__SBML_DOTfSBML_DOT__peg_._1106 or 47715__SBML_DOTfSBML_DOT__peg_._1203

Genes: 47715__SBML_DOTfSBML_DOT__peg_._1313, 47715__SBML_DOTfSBML_DOT__peg_._2810, 47715__SBML_DOTfSBML_DOT__peg_._2397, 47715__SBML_DOTfSBML_DOT__peg_._380, 47715__SBML_DOTfSBML_DOT__peg_._1816, 47715__SBML_DOTfSBML_DOT__peg_._418, 47715__SBML_DOTfSBML_DOT__peg_._417, 47715__SBML_DOTfSBML_DOT__peg_._400, 47715__SBML_DOTfSBML_DOT__peg_._1629, 47715__SBML_DOTfSBML_DOT__peg_._1800, 47715__SBML_DOTfSBML_DOT__peg_._2618, 47715__SBML_DOTfSBML_DOT__peg_._790, 47715__SBML_DOTfSBML_DOT__peg_._2496, 47715__SBML_DOTfSBML_DOT__peg_._983, 47715__SBML_DOTfSBML_DOT__peg_._1966, 47715__SBML_DOTfSBML_DOT__peg_._1106, 47715__SBML_DOTfSBML_DOT__peg_._1203, 47715__SBML_DOTfSBML_DOT__peg_._745, 47715__SBML_DOTfSBML_DOT__peg_._746

Subsystem: Pyruvate metabolism